# Sulfur cycle - Mesoterricola silvestris
KEGG pathway msil01320
Organism: Mesoterricola silvestris (Prokaryotes > Bacteria > Acidobacteriota > Mesoterricola)
The steps and any description are KEGG's general ones. This genome's genes are matched to them by orthology.
Only part of this genome's gene assignments is listed here.
Class: Pathway map

Reactions
  Hydrogen sulfide => L-Cysteine. O-Acetyl-L-serine + Hydrogen sulfide <=> L-Cysteine + Acetate (R00897, EC 2.5.1.47). Catalysed by cysteine synthase: METEAL_26220, cysM (METEAL_35260), METEAL_38810.

Modules complete in this genome
  Cysteine biosynthesis, serine => cysteine (M00021)
